Organism: Bos taurus
Category: Metabolite Pathway / Metabolic
Propagated by homology from SMP0018825

Reactions among these elements:
1. Dihydroxyacetone phosphate + NADH => Glycerol 3-phosphate + NAD; catalyst: Glycerol-3-phosphate dehydrogenase [NAD(+)], cytoplasmic (GPD1)
2. Stearoyl-CoA + Glycerol 3-phosphate => Coenzyme A + LysoPA(18:0/0:0); catalyst: Glycerol-3-phosphate acyltransferase (GNPAT), glycerol-3-phosphate acyltransferase
3. LysoPA(18:0/0:0) + Clupanodonoyl-CoA => Coenzyme A + PA(18:0/22:5(7Z,10Z,13Z,16Z,19Z)); catalyst: 1-Acyl-sn-glycerol-3-phosphate acyltransferase (AGPAT1)
4. PA(18:0/22:5(7Z,10Z,13Z,16Z,19Z)) + Water => DG(18:0/22:5(7Z,10Z,13Z,16Z,19Z)/0:0) + Phosphate; catalyst: Phosphatidate phosphatase
5. DG(18:0/22:5(7Z,10Z,13Z,16Z,19Z)/0:0) + Erucoyl-CoA => TG(18:0/22:5(7Z,10Z,13Z,16Z,19Z)/22:1(13Z)) + Coenzyme A; catalyst: Diacylglycerol O-acyltransferase

Proteins:
Glycerol-3-phosphate dehydrogenase [NAD(+)], cytoplasmic (GPD1, Q5EA88)

Metabolites:
Clupanodonoyl-CoA; Coenzyme A; DG(18:0/22:5(7Z,10Z,13Z,16Z,19Z)/0:0); Dihydroxyacetone phosphate; Erucoyl-CoA; Glycerol 3-phosphate; Hydrogen Ion; LysoPA(18:0/0:0); NAD; NADH; PA(18:0/22:5(7Z,10Z,13Z,16Z,19Z)); Phosphate; Stearoyl-CoA; TG(18:0/22:5(7Z,10Z,13Z,16Z,19Z)/22:1(13Z)); Water

Description:
A triglyceride (TG, triacylglycerol, TAG, or triacylglyceride) is an ester derived from glycerol and three fatty acids. Triglycerides are the main constituents of body fat in humans and other animals, as well as vegetable fat. They are also present in the blood to enable the bidirectional transference of adipose fat and blood glucose from the liver, and are a major component of human skin oils. (Wikipedia) De novo biosynthesis of triglycerides is also known as the phosphatidic acid pathway, and it is mainly associated with the liver and adipose tissue. All membrane-localized enzymes are coloured dark green in the image. First, dihydroxyacetone phosphate (or glycerone phosphate) from glycolysis is used by the cytosolic enzyme glycerol-3-phosphate dehydrogenase [NAD(+)] to synthesize sn-glycerol 3-phosphate. Second, the mitochondrial outer membrane enzyme glycerol-3-phosphate acyltransferase esterifies an acyl-group to the sn-1 position of sn-glycerol 3-phosphate to form 1-acyl-sn-glycerol 3-phosphate (lysophosphatidic acid or LPA). The next three steps are localized to the endoplasmic reticulum membrane. The enzyme 1-acyl-sn-glycerol-3-phosphate acyltransferase converts LPA into phosphatidic acid (1,2-diacyl-sn-glycerol 3-phosphate) by esterifying an acyl-group to the sn-2 position of the glycerol backbone. Next, magnesium-dependent phosphatidate phosphatase catalyzes the conversion of phosphatidic acid into diacylglycerol. Last, the enzyme diacylglycerol O-acyltransferase synthesizes triacylglycerol from diacylglycerol and a fatty acyl-CoA.

References:
PMID 16305752, PMID 16276094, PMID 11860120, PMID 19393038, PMID 11827942, PMID 12077321

Pathway: De Novo Triacylglycerol Biosynthesis TG(18:0/22:5(7Z,10Z,13Z,16Z,19Z)/22:1(13Z)) (SMP0152516)